One subsystem of GCA_000024265.1 (dienerlab/2026_strain_course), a genome-scale metabolic model of an organism or community that the file does not name: 9 reactions and 1 gene.

reaction | equation | compartment | EC | gene rule | PMID
(3R)-3-Hydroxyacyl-CoA:NADP+ oxidoreductase | NADP + (R)-3-Hydroxyacyl-CoA ⇌ H+ + NADPH + 3-Oxoacyl-CoA | cytosol | 1.1.1.36 | - | -
3_Hydroxybutyryl_CoA_reductase | NAD + M_3_Hydroxybutyryl_CoA ⇌ 2 H+ + NADH + Acetoacetyl-CoA | cytosol | 1.1.1.36 | CP001726_1_1983 | -
(R)-3-Hydroxybutanoyl-CoA:NADP+ oxidoreductase | H+ + NADPH + Acetoacetyl-CoA → NADP + (R)-3-Hydroxybutanoyl-CoA | cytosol | 1.1.1.36 | CP001726_1_1983 | -
(S)-3-Hydroxybutanoyl-CoA:NADP+ oxidoreductase | 2 H+ + NADPH + Acetoacetyl-CoA → NADP + 3-Hydroxybutanoyl-CoA | cytosol | 1.1.1.36 | CP001726_1_1983 | -
(3R)-3-Hydroxyacyl-CoA:NADP+ oxidoreductase | H+ + NADPH + 3-Oxodecanoyl-CoA ⇌ NADP + (R)-Hydroxydecanoyl-CoA | cytosol | 1.1.1.36 | CP001726_1_1983 | -
(R)-Hydroxyacyl-CoA:NADP oxidoreductase | H+ + NADPH + 3-Oxododecanoyl-CoA ⇌ NADP + (R)-3-Hydroxydodecanoyl-CoA | cytosol | 1.1.1.36 | CP001726_1_1983 | -
(3R)-3-Hydroxyacyl-CoA:NADP+ oxidoreductase | H+ + NADPH + 3-Oxotetradecanoyl-CoA ⇌ NADP + (R)-3-hydroxytetradecanoyl-coa | cytosol | 1.1.1.36 | CP001726_1_1983 | -
(3R)-3-Hydroxyacyl-CoA:NADP+ oxidoreductase | H+ + NADPH + 3-Oxohexanoyl-CoA ⇌ NADP + (R)-Hydroxyhexanoyl-CoA | cytosol | 1.1.1.36 | CP001726_1_1983 | -
(3R)-3-Hydroxyacyl-CoA:NADP+ oxidoreductase | H+ + NADPH + 3-Oxooctanoyl-CoA ⇌ NADP + (R)-Hydroxyoctanoyl-CoA | cytosol | 1.1.1.36 | CP001726_1_1983 | -

Subsystem: (R)- and (S)-3-hydroxybutanoate biosynthesis (engineered)